Path2Models BMID000000141436: Butirosin and neomycin biosynthesis
Organism: Leuconostoc kimchii (strain IMSNU 11154 / KCTC 2386 / IH25)
2 reactions and 2 genes.
The model assigns no subsystems; reactions are grouped by the KEGG pathway of their KEGG reaction, so a group may be only a fragment of its pathway. Arrows are two-way because the pipeline did not curate directions.

- H(+) + beta-D-glucose 6-phosphate(2-) + ADP ⇌ ATP + D-glucopyranose in the intracellular. ATP:D-glucose 6-phosphotransferase (EC 2.7.1.1, 2.7.1.2), encoded by LKI_08910. KEGG R00299.
- 2 H(+) + flavin mononucleotide + NADPH ⇌ FMNH2 + NADP(+) in the intracellular. FMNH2:NADP+ oxidoreductase (EC 1.5.1.-, 1.5.1.29, 1.5.1.38, 1.5.1.39), encoded by MetaCyc_GJOL_1521_MONOMER. KEGG R05706.